One subsystem of Path2Models BMID000000141283, a genome-scale metabolic model of Mycobacterium tuberculosis CDC1551: 18 reactions and 25 genes.
The model assigns no subsystems; reactions are grouped by the KEGG pathway of their KEGG reaction, so a group may be only a fragment of its pathway. Arrows are two-way because the pipeline did not curate directions.

1. Acetyl-CoA:acetyl-CoA C-acetyltransferase, EC 2.3.1.16, 2.3.1.9
   CoA + acetoacetyl-CoA(4-) <-> 2 acetyl-CoA(4-)  (intracellular)
   Genes: MT0257 or MT0882 or MT0939 or MT1104 or MT1169 or MT1365 or MT3623 or MT3650 or MT3660

2. 1-Deoxy-D-xylulose-5-phosphate pyruvate-lyase (carboxylating), EC 2.2.1.7
   H(+) + pyruvate + D-glyceraldehyde 3-phosphate <-> CO(2) + 1-deoxy-D-xylulose 5-phosphate(2-)  (intracellular)
   Genes: MT2756

3. 1-Deoxy-D-xylulose-5-phosphate isomeroreductase, EC 1.1.1.267
   H(+) + NADPH + 1-deoxy-D-xylulose 5-phosphate(2-) <-> 2-C-methyl-D-erythritol 4-phosphate(2-) + NADP(+)  (intracellular)
   Genes: MT2938

4. CTP: 2-C-Methyl-D-erythritol 4-phosphate cytidylyltransferase, EC 2.7.7.60
   H(+) + diphosphate(3-) + 4-CDP-2-C-methyl-D-erythritol(2-) <-> H(+) + 2-C-methyl-D-erythritol 4-phosphate(2-) + CTP(3-)  (intracellular)
   Genes: MT3688

5. dimethyallyl diphosphate:NADP+ oxidoreductase, EC 1.17.1.2
   Dimethylallyl diphosphate + H2O + NADP(+) <-> H(+) + NADPH + 1-hydroxy-2-methyl-2-(E)-butenyl 4-diphosphate  (intracellular)
   Genes: MT1141 or MT3490

6. (E)-4-hydroxy-3-methylbut-2-en-1-yl-diphosphate:oxidized ferredoxin oxidoreductase (hydrating), EC 1.17.7.1
   H(+) + 2-C-methyl-D-erythritol 2,4-cyclic diphosphate(2-) + 2 reduced ferredoxin <-> 2 oxidized ferredoxin + H2O + 1-hydroxy-2-methyl-2-(E)-butenyl 4-diphosphate  (intracellular)
   Genes: MT2936

7. R08210, EC 1.17.1.2
   Dimethylallyl diphosphate + H2O + NAD(+) <-> H(+) + NADH(2-) + 1-hydroxy-2-methyl-2-(E)-butenyl 4-diphosphate  (intracellular)
   Genes: MT1141 or MT3490

8. isopentenyl-diphosphate:NAD(P)+ oxidoreductase, EC 1.17.1.2
   H2O + NADP(+) + Isopentenyl diphosphate <-> H(+) + NADPH + 1-hydroxy-2-methyl-2-(E)-butenyl 4-diphosphate  (intracellular)
   Genes: MT1141 or MT3490

9. isopentenyl-diphosphate:NAD+ oxidoreductase, EC 1.17.1.2
   H2O + NAD(+) + Isopentenyl diphosphate <-> H(+) + NADH(2-) + 1-hydroxy-2-methyl-2-(E)-butenyl 4-diphosphate  (intracellular)
   Genes: MT1141 or MT3490

10. ATP:4-(Cytidine 5'-diphospho)-2-C-methyl-D-erythritol 2-phosphotransferase, EC 2.7.1.148
   H(+) + 4-CDP-2-C-methyl-D-erythritol 2-phosphate + ADP <-> 4-CDP-2-C-methyl-D-erythritol(2-) + ATP  (intracellular)
   Genes: MT1040

11. 2-Phospho-4-(cytidine 5'-diphospho)-2-C-methyl-D-erythritol CMP-lyase (cyclizing), EC 4.6.1.12
   4-CDP-2-C-methyl-D-erythritol 2-phosphate <-> 2-C-methyl-D-erythritol 2,4-cyclic diphosphate(2-) + CMP  (intracellular)
   Genes: MT3687

12. Isopentenyl-diphosphate delta3-delta2-isomerase, EC 5.3.3.2
   Dimethylallyl diphosphate <-> Isopentenyl diphosphate  (intracellular)
   Genes: MT1787

13. GPPSYN-RXN, EC 2.5.1.1, 2.5.1.10, 2.5.1.29
   Dimethylallyl diphosphate + Isopentenyl diphosphate <-> Geranyl diphosphate + diphosphate(3-)  (intracellular)
   Genes: MT2229 or MT3491 or MT3506

14. Z-farnesyl diphosphate synthase, EC 2.5.1.68
   3 H(+) + Geranyl diphosphate + Isopentenyl diphosphate <-> diphosphate(3-) + (2Z,6E)-Farnesyl diphosphate  (intracellular)
   Genes: MT1118

15. (2Z,6E)-farnesyl-diphosphate:isopentenyl-diphosphate farnesylcistransferase (adding 7 isopentenyl units), EC 2.5.1.86
   7 Isopentenyl diphosphate + (2Z,6E)-Farnesyl diphosphate <-> 7 diphosphate(3-) + ω, mono-trans,octa-cis-decaprenyl diphosphate  (intracellular)
   Genes: MT2430

16. Geranyl-diphosphate:isopentenyl-diphosphate geranyltrans-transferase, EC 2.5.1.1, 2.5.1.10, 2.5.1.29
   Geranyl diphosphate + Isopentenyl diphosphate <-> diphosphate(3-) + Farnesyl diphosphate  (intracellular)
   Genes: MT2229 or MT3491 or MT3506

17. trans,trans-Farnesyl-diphosphate:isopentenyl-diphosphate farnesyltranstransferase, EC 2.5.1.29
   Farnesyl diphosphate + Isopentenyl diphosphate <-> diphosphate(3-) + Geranylgeranyl diphosphate  (intracellular)
   Genes: MT2229 or MT3491 or MT3506

18. (2E,6E)-farnesyl-diphosphate:isopentenyl-diphosphate farnesyltranstransferase (adding 4 isopentenyl units), EC 2.5.1.30
   Farnesyl diphosphate + 4 Isopentenyl diphosphate <-> 4 diphosphate(3-) + all-trans-Heptaprenyl diphosphate  (intracellular)
   Genes: MT0588 or MT1018

Genes: MT0257, MT0882, MT0939, MT1104, MT1169, MT1365, MT3623, MT3650, MT3660, MT2756, MT2938, MT3688, MT1040, MT3687, MT2936, MT1141, MT3490, MT1787, MT2229, MT3491, MT3506, MT1118, MT0588, MT1018, MT2430

Subsystem: Terpenoid backbone biosynthesis